AGORA2 Yersinia pseudotuberculosis B 7194: Phenylalanine metabolism
Organism: Yersinia pseudotuberculosis B 7194
14 reactions and 28 genes.

1. L-Arogenate hydro-lyase, EC 4.2.1.51
   L-Arogenate + H+ -> CO2 + H2O + L-phenylalanine  (cytosol)
   Genes: 1324608.3.1401_14.peg

2. Phenylalanine Transaminase, EC 2.6.1.1, 2.6.1.42, 2.6.1.5, 2.6.1.57, 2.6.1.58, 2.6.1.9
   2-Oxoglutarate + L-phenylalanine <-> L-glutamate + keto-phenylpyruvate  (cytosol)
   Genes: 1324608.3.134_21.peg or 1324608.3.1846_16_21.peg or 1324608.3.1846_16_21.peg or 1324608.3.3087_16.peg or 1324608.3.721_20.peg or 1324608.3.996_21.peg

3. L-Phenylalanine Carboxy-Lyase, EC 4.1.1.28, 4.1.1.53
   H+ + L-phenylalanine -> CO2 + 2-phenylethanamine  (cytosol)
   Genes: QZ34_RS03965 or (ppc [WP_011191467.1] or QZ34_RS04855)

4. L-Phenylalanine ammonia-lyase
   L-phenylalanine <-> trans-Cinnamate + Ammonium  (cytosol)
   Genes: hutH [WP_011193293.1] or QZ34_RS18895

5. 3-deoxy-D-arabino-heptulosonate 7-phosphate synthetase, EC 4.1.2.15
   D-Erythrose 4-phosphate + H2O + Phosphoenolpyruvate -> 2-Dehydro-3-deoxy-D-arabino-heptonate 7-phosphate + phosphate  (cytosol)
   Genes: unknown gene and (QZ34_RS15855 or QZ34_RS12985 or QZ34_RS14630) and unknown gene

6. 3-dehydroquinate synthase, EC 4.2.3.4
   2-Dehydro-3-deoxy-D-arabino-heptonate 7-phosphate -> 3-Dehydroquinate + phosphate  (cytosol)
   Genes: aroB [WP_002208898.1] or QZ34_RS16215

7. 3-dehydroquinate dehydratase, irreversible, EC 4.2.1.10
   3-Dehydroquinate -> 3-Dehydroshikimate + H2O  (cytosol)
   Genes: QZ34_RS12365 or aroQ [WP_002210071.1]

8. shikimate dehydrogenase, EC 1.1.1.25
   3-Dehydroshikimate + H+ + NADPH <-> NADP+ + Shikimate  (cytosol)
   Genes: QZ34_RS16910 or WP_002215853.1 or QZ34_RS09550 or aroE [WP_002209026.1]

9. shikimate kinase, EC 2.7.1.71
   ATP + Shikimate -> ADP + H+ + Shikimate 5-phosphate  (cytosol)
   Genes: 1324608.3.2853_3.peg or 1324608.3.3399_1.peg

10. 3-phosphoshikimate 1-carboxyvinyltransferase, EC 2.5.1.19
   Phosphoenolpyruvate + Shikimate 5-phosphate <-> 5-O-(1-Carboxyvinyl)-3-phosphoshikimate + phosphate  (cytosol)
   Genes: 1324608.3.1824_6.peg

11. chorismate synthase, EC 4.2.3.5
   5-O-(1-Carboxyvinyl)-3-phosphoshikimate -> chorismate + phosphate  (cytosol)
   Genes: 1324608.3.638_9.peg

12. chorismate mutase, EC 5.4.99.5
   chorismate -> Prephenate  (cytosol)
   Genes: 1324608.3.2712_10_13.peg or 1324608.3.2713_10_23.peg

13. L-arogenate:2-oxoglutarate aminotransferase, EC 2.6.1.57
   L-Arogenate + Oxaloacetate <-> L-aspartate + Prephenate  (cytosol)
   Genes: 1324608.3.134_21.peg or 1324608.3.1846_16_21.peg or 1324608.3.1846_16_21.peg or 1324608.3.3087_16.peg or 1324608.3.721_20.peg or 1324608.3.996_21.peg

14. prephenate dehydratase, EC 4.2.1.51
   H+ + Prephenate -> CO2 + H2O + keto-phenylpyruvate  (cytosol)
   Genes: 1324608.3.1401_14.peg or 1324608.3.2712_10_13.peg

Genes: 1324608.3.1401_14.peg, 1324608.3.2712_10_13.peg, 1324608.3.2713_10_23.peg, 1324608.3.638_9.peg, QZ34_RS15855, QZ34_RS12985, QZ34_RS14630, aroB, QZ34_RS16215, QZ34_RS12365, aroQ, 1324608.3.134_21.peg, 1324608.3.1846_16_21.peg, 1324608.3.3087_16.peg, 1324608.3.721_20.peg, 1324608.3.996_21.peg, QZ34_RS03965, ppc, QZ34_RS04855, 1324608.3.1824_6.peg, hutH, QZ34_RS18895, QZ34_RS16910, WP_002215853.1, QZ34_RS09550, aroE, 1324608.3.2853_3.peg, 1324608.3.3399_1.peg